One subsystem of Path2Models BMID000000140810, a genome-scale metabolic model of Vibrio cholerae O1 str. 2010EL-1786: 6 reactions and 11 genes.
The model assigns no subsystems; reactions are grouped by the KEGG pathway of their KEGG reaction, so a group may be only a fragment of its pathway. Arrows are two-way because the pipeline did not curate directions.

1. R03898, EC 4.2.1.35
   H2O + citraconate(2-) <=> D-erythro-3-methylmalate(2-)  (intracellular)
   Genes: Vch1786_I1981 or Vch1786_I1982

2. (2R,3S)-3-methylmalate:NAD+ oxidoreductase, EC 1.1.1.85, 1.1.1.n5
   NADH(2-) + CO(2) + 2-oxobutanoate <=> D-erythro-3-methylmalate(2-) + NAD(+)  (intracellular)
   Genes: Vch1786_I1980

3. (R)-2-Methylmalate hydro-lyase, EC 4.2.1.35
   H2O + citraconate(2-) <=> D-citramalate(2-)  (intracellular)
   Genes: Vch1786_I1981 or Vch1786_I1982

4. pyruvate:pyruvate acetaldehydetransferase (decarboxylating), EC 2.2.1.6, 4.1.3.18
   H(+) + 2 pyruvate <=> CO(2) + 2-acetyllactate  (intracellular)
   Genes: Vch1786_I1087 or Vch1786_I1971 or Vch1786_I1972 or Vch1786_I2381 or Vch1786_I2382

5. 2-Acetolactate carboxy-lyase, EC 4.1.1.5
   H(+) + 2-acetyllactate <=> CO(2) + (R)-acetoin  (intracellular)
   Genes: Vch1786_I1086

6. Itaconate:CoA ligase (ADP-forming), EC 6.2.1.5
   CoA + itaconate(2-) + ATP <=> itaconyl-CoA(5-) + ADP + phosphate  (intracellular)
   Genes: Vch1786_I1577 or Vch1786_I1578

Subsystem: C5-Branched dibasic acid metabolism